One subsystem of I48 (AGStecher/OMM12-Resource), a genome-scale metabolic model of Bacteroides caecimuris: 8 reactions and 2 genes.

1. N-Carbamoyl-beta-alanine amidohydrolase, EC 3.5.1.6
   2 H+ + H2O + 3-Ureidopropanoate => CO2 + NH3 + beta-Alanine  (cytosol)
   Genes: QQR17509_1
   KEGG R00905; MetaNetX MNXR96347

2. 5,6-Dihydrouracil:NADP+ oxidoreductase, EC 1.3.1.2
   NADP + Hydrouracil <=> H+ + NADPH + Uracil  (cytosol)
   Genes: QQR18511_1
   KEGG R00978; MetaNetX MNXR97814

3. 5,6-Dihydrothymine:NADP+ oxidoreductase, EC 1.3.1.2
   NADP + Dihydrothymine <=> H+ + NADPH + Thymine  (cytosol)
   Genes: QQR18511_1
   MetaNetX MNXR97815

4. 3-Ureidoisobutyrate amidohydrolase, EC 3.5.1.6
   2 H+ + H2O + 3-Ureidoisobutyrate => CO2 + NH3 + 3-Aminoisobutanoate  (cytosol)
   Genes: QQR17509_1

5. 5,6-dihydro-5-fluorouracil:NADP+ 5-oxidoreductase, EC 1.3.1.2
   H+ + NADPH + 5-FU <=> NADP + 5-Fluorodihydrouracil  (cytosol)
   Genes: QQR18511_1
   KEGG R08226; MetaNetX MNXR95070

6. alpha-fluoro-beta-ureidopropionic acid amidohydrolase, EC 3.5.1.6
   2 H+ + H2O + 2-Fluoro-3-ureidopropionic acid => CO2 + NH3 + alpha-Fluoro-beta-alanine  (cytosol)
   Genes: QQR17509_1
   KEGG R08228; MetaNetX MNXR95504

7. 3-Ureidoisobutyrate amidohydrolase, EC 3.5.1.6
   2 H+ + H2O + 3-Ureidoisobutyrate => CO2 + NH3 + D-3-Amino-isobutanoate  (cytosol)
   Genes: QQR17509_1

8. 3-Ureidoisobutyrate amidohydrolase, EC 3.5.1.6
   2 H+ + H2O + 3-Ureidoisobutyrate => CO2 + NH3 + L-3-Amino-isobutyrate  (cytosol)
   Genes: QQR17509_1

Subsystem: thymine degradation